bc1003 (lanl/metconsin): Purine metabolism
Organism: an organism or community that the file does not name
9 reactions and 4 genes.
The model file names no subsystems; reactions are grouped by the subsystem or pathway that their identifiers have in BiGG, VMH, KEGG or MetaCyc, so a group may be only a fragment of its pathway.

reaction | equation | compartment | EC | gene rule | PMID
rxn04457_c0: rxn04457 | 5-Hydroxy-2-oxo-4-ureido-2,5-dihydro-1H-imidazole-5-carboxylate → CO2 + (R)-Allantoin | cytosol | - | - | -
rxn00101_c0: Urea amidohydrolase | H2O + 2 H+ + Urea → CO2 + 2 NH3 | cytosol | 3.5.1.5 | JLEPOKFL_05028 and JLEPOKFL_05027 and JLEPOKFL_05026 | -
rxn05233_c0: 2'-Deoxyguanosine 5'-diphosphate:oxidized-thioredoxin 2'-oxidoreductase | GDP + trdrd → H2O + dGDP + trdox | cytosol | 1.17.4.1 | JLEPOKFL_02208 | -
rxn01352_c0: dGTP triphosphohydrolase | Triphosphate + Deoxyguanosine → dGTP + H2O | cytosol | 3.1.5.1 | - | -
rxn00097_c0: ATP:AMP phosphotransferase | ATP + AMP + H+ → 2 ADP | cytosol | 2.7.4.3 | - | -
rxn03004_c0: 10-Formyltetrahydrofolate:5'-phosphoribosylglycinamide formyltransferase | Tetrahydrofolate + N-Formyl-GAR + H+ → 10-Formyltetrahydrofolate + GAR | cytosol | 2.1.2.2 | - | -
rxn00134_c0: ATP:adenosine 5'-phosphotransferase | ATP + Adenosine → AMP + ADP + H+ | cytosol | 2.7.1.74, 2.7.1.20 | - | -
rxn00237_c0: ATP:GDP phosphotransferase | ATP + GDP → GTP + ADP | cytosol | 2.7.4.6 | - | -
rxn00239_c0: ATP:GMP phosphotransferase | ATP + GMP + H+ → GDP + ADP | cytosol | 2.7.4.8 | - | -

Genes: JLEPOKFL_05028, JLEPOKFL_05027, JLEPOKFL_05026, JLEPOKFL_02208